Amino Sugar and Nucleotide Sugar Metabolism I (SMP0436180)

Organism: Enterobacter cloacae subsp. cloacae ATCC 13047
Category: Metabolite Pathway / Metabolic
Propagated by homology from SMP0000905

Description:
The synthesis of amino sugars and nucleotide sugars starts with the phosphorylation of N-Acetylmuramic acid (MurNac) through its transport from the periplasmic space to the cytoplasm. Once in the cytoplasm, MurNac and water undergo a reversible reaction through a N-acetylmuramic acid 6-phosphate etherase, producing a D-lactic acid and N-Acetyl-D-Glucosamine 6-phosphate. This latter compound can also be introduced into the cytoplasm through a phosphorylating PTS permase in the inner membrane that allows for the transport of N-Acetyl-D-glucosamine from the periplasmic space. N-Acetyl-D-Glucosamine 6-phosphate can also be obtained from chitin dependent reactions. Chitin is hydrated through a bifunctional chitinase to produce chitobiose. This in turn gets hydrated by a beta-hexosaminidase to produce N-acetyl-D-glucosamine. The latter undergoes an atp dependent phosphorylation leading to the production of N-Acetyl-D-Glucosamine 6-phosphate. N-Acetyl-D-Glucosamine 6-phosphate is then be deacetylated in order to produce Glucosamine 6-phosphate through a N-acetylglucosamine-6-phosphate deacetylase. This compound can either be isomerized or deaminated into Beta-D-fructofuranose 6-phosphate through a glucosamine-fructose-6-phosphate aminotransferase and a glucosamine-6-phosphate deaminase respectively. Glucosamine 6-phosphate undergoes a reversible reaction to glucosamine 1 phosphate through a phosphoglucosamine mutase. This compound is then acetylated through a bifunctional protein glmU to produce a N-Acetyl glucosamine 1-phosphate. N-Acetyl glucosamine 1-phosphate enters the nucleotide sugar synthesis by reacting with UTP and hydrogen ion through a bifunctional protein glmU releasing pyrophosphate and a Uridine diphosphate-N-acetylglucosamine.This compound can either be isomerized into a UDP-N-acetyl-D-mannosamine or undergo a reaction with phosphoenolpyruvic acid through UDP-N-acetylglucosamine 1-carboxyvinyltransferase releasing a phosphate and a UDP-N-Acetyl-alpha-D-glucosamine-enolpyruvate. UDP-N-acetyl-D-mannosamine undergoes a NAD dependent dehydrogenation through a UDP-N-acetyl-D-mannosamine dehydrogenase, releasing NADH, a hydrogen ion and a UDP-N-Acetyl-alpha-D-mannosaminuronate, This compound is then used in the production of enterobacterial common antigens. UDP-N-Acetyl-alpha-D-glucosamine-enolpyruvate is reduced through a NADPH dependent UDP-N-acetylenolpyruvoylglucosamine reductase, releasing a NADP and a UDP-N-acetyl-alpha-D-muramate. The latter is also involved in the D-glutamine and D-glutamate metabolism.